Escherichia_albertii_Metacyc (JunGeng/Microbiota-D3): methylaspartate cycle
Organism: Escherichia albertii
7 reactions and 15 genes.

1. fumarase;fumarate hydratase;fumarase C;fumarase A;fumarase B (FUMHYDR-RXN), EC 4.2.1.2
   (S)-malate ⇌ fumarate + H2O  (system)
   Genes: fumB [WP_000066716.1] or fumE [WP_000224131.1] or WP_001283915.1 or WP_044710211.1 or WP_059238130.1

2. succinyl-CoA synthetase (ADP-forming);succinate-CoA ligase;Succinyl-CoA ligase;succinyl-CoA ligase (SUCCCOASYN-RXN), EC 6.2.1.5
   ATP + CoA + succinate ⇌ ADP + phosphate + succinyl-CoA  (system)
   Genes: sucD [WP_000025461.1] or WP_001048571.1 or sucC [WP_001048618.1] or WP_059239733.1

3. methylmalonyl-CoA mutase (METHYLMALONYL-COA-MUT-RXN), EC 5.4.99.2
   (R)-methylmalonyl-CoA ⇌ succinyl-CoA  (system)
   Genes: WP_113623141.1

4. malate dehydrogenase;malate dehydrogenase (NAD-linked);malate dehydrogenase (NAD) (MALATE-DEH-RXN), EC 1.1.1.37
   (S)-malate + NAD+ ⇌ NADH + oxaloacetate + H+  (system)
   Genes: mdh [WP_001517183.1]

5. citrate synthase (CITSYN-RXN), EC 2.3.3.16, 2.3.3.1
   acetyl-CoA + oxaloacetate + H2O → citrate + CoA + H+  (system)
   Genes: prpC [WP_001285918.1] or WP_059225620.1

6. citrate hydro-lyase;citrate dehydratase;citrate hydro-lyase (cis-aconitate-forming);aconitase;aconitate hydratase;Cytoplasmic aconitate hydratase (ACONITATEDEHYDR-RXN)
   citrate ⇌ cis-aconitate + H2O  (system)
   Genes: WP_044709122.1 or WP_059228681.1

7. D-threo-isocitrate hydro-lyase (cis-aconitate-forming);aconitate hydratase;aconitase (ACONITATEHYDR-RXN)
   cis-aconitate + H2O ⇌ D-threo-isocitrate  (system)
   Genes: WP_044709122.1 or WP_059228681.1